iBWG_1329 (pascalaldo/bigg_models_data): genome-scale metabolic model of an organism or community that the file does not name
File iBWG_1329.xml in the GitHub repository pascalaldo/bigg_models_data.

The model has 2743 reactions, 1950 metabolites and 1328 genes. Metabolites by compartment: cytosol 1086, periplasm 479, extracellular space 385.
The model file names no subsystems; reactions are grouped by the subsystem or pathway that their identifiers have in BiGG, VMH, KEGG or MetaCyc, so a group may be only a fragment of its pathway.

Subsystems (reactions, genes):
- Transport, Inner Membrane: 330, 240
- Transport, Outer Membrane Porin: 287, 7
- Glycerophospholipid metabolism: 248, 26
- Cofactor and Prosthetic Group Biosynthesis: 228, 179
- Exchange and demand reactions: 219, 0
- Alternate Carbon Metabolism: 189, 172
- Exchange/demand reaction: 173, 0
- Nucleotide Salvage Pathway: 140, 78
- Cell Envelope Biosynthesis: 135, 54
- Inorganic Ion Transport and Metabolism: 117, 79
- Lipopolysaccharide Biosynthesis / Recycling: 73, 58
- Membrane Lipid Metabolism: 49, 15
- Transport, Outer Membrane: 47, 25
- Oxidative Phosphorylation: 46, 88
- Arginine and proline metabolism: 41, 40
- Murein Recycling: 36, 23
- Transport: 25, 22
- Purine and Pyrimidine Biosynthesis: 25, 22
- Tyrosine, Tryptophan, and Phenylalanine Metabolism: 23, 24
- tRNA charging: 22, 23
- Glycolysis / Gluconeogenesis: 22, 32
- Reactions with no subsystem: 17, 19
- Threonine and Lysine Metabolism: 17, 17
- Valine, leucine, and isoleucine metabolism: 16, 15
- Murein Biosynthesis: 15, 10
- Nitrogen metabolism: 14, 17
- Citric Acid Cycle: 14, 21
- Cysteine Metabolism: 14, 23
- Methionine Metabolism: 14, 13
- Glycine and Serine Metabolism: 14, 14
- Pyruvate metabolism: 12, 38
- Pentose phosphate pathway: 12, 14
- Aromatic Acid Breakdown: 12, 12
- Histidine metabolism: 10, 9
- Methylglyoxal Metabolism: 9, 8
- Alanine and Aspartate Metabolism: 9, 12
- Folate Metabolism: 9, 10
- Anaplerotic Reactions: 8, 10
- Transport, periplasmatic: 7, 2
- Glutamate metabolism: 6, 10
- Glyoxylate Metabolism: 4, 4
- Lysine metabolism: 3, 3
- Alternate Carbon: 2, 1
- Biomass and maintenance functions: 2, 2
- ROS Detoxification: 2, 4
- Respiration: 2, 1
- Glycine, serine, alanine, and threonine metabolism: 2, 2
- Alternate Carbon source: 2, 1
- penicillin breakdown: 2, 4
- Benzoate degradation: 1, 1
- Sulfite metabolism: 1, 1
- Iron uptake and metabolism: 1, 3
- Glutathione metabolism: 1, 1
- Butanoate metabolism: 1, 1
- Ubiquinone and other terpenoid-quinone biosynthesis: 1, 1
- Selenoamino acid metabolism: 1, 1
- Sulfur metabolism: 1, 2
- Cofactor and Prosthetic Group Metabolism: 1, 4
- Nucleotides and nucleic acids: 1, 0
- Translation: 1, 1
- Fatty acid oxidation: 1, 1
- Phenylalanine metabolism: 1, 5
- Purine synthesis: 1, 1
- Tryptophan metabolism: 1, 1
- Transport, extracellular: 1, 0
- Other Amino Acid Metabolism: 1, 2
- Ubiquinone Biosynthesis: 1, 1

Biomass reaction E. coli biomass objective function (iJO1366) - WT - with 53.95 GAM estimate: 0.000223 10-Formyltetrahydrofolate [cytosol] + 0.000223 2-Demethylmenaquinol 8 [cytosol] + 2.5e-05 [2Fe-2S] iron-sulfur cluster [cytosol] + 0.000248 [4Fe-4S] iron-sulfur cluster [cytosol] + 0.000223 5-Methyltetrahydrofolate [cytosol] + 0.000279 Acetyl-CoA [cytosol] + 0.000223 Adenosylcobalamin [cytosol] + 0.499149 L-Alanine [cytosol] + 0.000223 S-Adenosyl-L-methionine [cytosol] + 0.28742 L-Arginine [cytosol] + 0.234232 L-Asparagine [cytosol] + 0.234232 L-Aspartate [cytosol] + 54.12 ATP [cytosol] + 0.000116 bis-molybdopterin guanine dinucleotide [cytosol] + 2e-06 Biotin [cytosol] + 0.004952 Calcium [cytosol] + 0.000223 chorismate [cytosol] + 0.004952 Chloride [cytosol] + 0.002944 cardiolipin (tetrahexadecanoyl, n-C16:0) [periplasm] + 0.00229 cardiolipin (tetrahexadec-9-enoyl, n-C16:1) [periplasm] + 0.00118 cardiolipin (tetraoctadec-11-enoyl, n-C18:1) [periplasm] + 0.000168 Coenzyme A [cytosol] + 2.4e-05 Co2+ [cytosol] + 0.008151 core oligosaccharide lipid A [extracellular space] + 0.129799 CTP [cytosol] + 0.000674 Cu2+ [cytosol] + 0.088988 L-Cysteine [cytosol] + 0.024805 dATP [cytosol] + 0.025612 dCTP [cytosol] + 0.025612 dGTP [cytosol] + 0.024805 dTTP [cytosol] + 0.000223 Enterochelin [cytosol] + 0.000223 Flavin adenine dinucleotide oxidized [cytosol] + 0.006388 Fe2+ [cytosol] + 0.007428 Fe3+ [cytosol] + 0.255712 L-Glutamine [cytosol] + 0.255712 L-Glutamate [cytosol] + 0.595297 Glycine [cytosol] + 0.154187 Glycogen [cytosol] + 0.000223 Reduced glutathione [cytosol] + 0.209121 GTP [cytosol] + 48.7529 H2O [cytosol] + 0.000223 Heme O [cytosol] + 0.092056 L-Histidine [cytosol] + 0.282306 L-Isoleucine [cytosol] + 0.18569 potassium [cytosol] + 0.437778 L-Leucine [cytosol] + 3e-06 lipoate (protein bound) [cytosol] + 0.333448 L-Lysine [cytosol] + 3.1e-05 Malonyl-CoA [cytosol] + 0.149336 L-Methionine [cytosol] + 0.008253 magnesium [cytosol] + 0.000223 5,10-Methylenetetrahydrofolate [cytosol] + 0.000658 Mn2+ [cytosol] + 7e-06 Molybdate [cytosol] + 7e-06 molybdopterin cytosine dinucleotide [cytosol] + 7e-06 molybdopterin guanine dinucleotide [cytosol] + 0.000223 Menaquinol 8 [cytosol] + 0.001345 two linked disacharide tripeptide murein units (uncrosslinked, middle of chain) [periplasm] + 0.000605 two disacharide linked murein units, tripeptide crosslinked tetrapeptide (A2pm->D-ala) (middle of chain) [periplasm] + 0.005381 two linked disacharide tetrapeptide murein units (uncrosslinked, middle of chain) [periplasm] + 0.005448 two disacharide linked murein units, tetrapeptide corsslinked tetrapeptide (A2pm->D-ala) (middle of chain) [periplasm] + 0.000673 three disacharide linked murein units (tetrapeptide crosslinked tetrapeptide (A2pm->D-ala) & tetrapeptide corsslinked tetrapeptide (A2pm->D-ala)) (middle of chain) [periplasm] + 0.001787 Nicotinamide adenine dinucleotide [cytosol] + 4.5e-05 Nicotinamide adenine dinucleotide - reduced [cytosol] + 0.000112 Nicotinamide adenine dinucleotide phosphate [cytosol] + 0.000335 Nicotinamide adenine dinucleotide phosphate - reduced [cytosol] + 0.012379 Ammonium [cytosol] + 0.000307 nickel [cytosol] + 0.012366 phosphatidylethanolamine (dihexadecanoyl, n-C16:0) [cytosol] + 0.031798 phosphatidylethanolamine (dihexadecanoyl, n-C16:0) [periplasm] + 0.009618 phosphatidylethanolamine (dihexadec-9enoyl, n-C16:1) [cytosol] + 0.024732 phosphatidylethanolamine (dihexadec-9enoyl, n-C16:1) [periplasm] + 0.004957 phosphatidylethanolamine (dioctadec-11-enoyl, n-C18:1) [cytosol] + 0.012747 phosphatidylethanolamine (dioctadec-11-enoyl, n-C18:1) [periplasm] + 0.005707 Phosphatidylglycerol (dihexadecanoyl, n-C16:0) [cytosol] + 0.004892 Phosphatidylglycerol (dihexadecanoyl, n-C16:0) [periplasm] + 0.004439 Phosphatidylglycerol (dihexadec-9-enoyl, n-C16:1) [cytosol] + 0.003805 Phosphatidylglycerol (dihexadec-9-enoyl, n-C16:1) [periplasm] + 0.002288 Phosphatidylglycerol (dioctadec-11-enoyl, n-C18:1) [cytosol] + 0.001961 Phosphatidylglycerol (dioctadec-11-enoyl, n-C18:1) [periplasm] + 0.180021 L-Phenylalanine [cytosol] + 0.000223 Protoheme [cytosol] + 0.214798 L-Proline [cytosol] + 0.03327 Putrescine [cytosol] + 0.000223 Pyridoxal 5'-phosphate [cytosol] + 0.000223 Ubiquinol-8 [cytosol] + 0.000223 Riboflavin [cytosol] + 0.209684 L-Serine [cytosol] + 0.000223 Siroheme [cytosol] + 0.004126 Sulfate [cytosol] + 0.006744 Spermidine [cytosol] + 9.8e-05 Succinyl-CoA [cytosol] + 0.000223 5,6,7,8-Tetrahydrofolate [cytosol] + 0.000223 Thiamine diphosphate [cytosol] + 0.246506 L-Threonine [cytosol] + 0.055234 L-Tryptophan [cytosol] + 0.133993 L-Tyrosine [cytosol] + 5.5e-05 Undecaprenyl diphosphate [cytosol] + 0.140101 UTP [cytosol] + 0.411184 L-Valine [cytosol] + 0.000324 Zinc [cytosol] => 53.95 ADP [cytosol] + 53.95 H+ [cytosol] + 53.9459 Phosphate [cytosol] + 0.749831 Diphosphate [cytosol]

Biomass reaction E. coli biomass objective function (iJO1366) - core - with 53.95 GAM estimate: 0.000223 10-Formyltetrahydrofolate [cytosol] + 2.6e-05 [2Fe-2S] iron-sulfur cluster [cytosol] + 0.000223 2-Octaprenyl-6-hydroxyphenol [cytosol] + 0.00026 [4Fe-4S] iron-sulfur cluster [cytosol] + 0.513689 L-Alanine [cytosol] + 0.000223 S-Adenosyl-L-methionine [cytosol] + 0.295792 L-Arginine [cytosol] + 0.241055 L-Asparagine [cytosol] + 0.241055 L-Aspartate [cytosol] + 54.1248 ATP [cytosol] + 0.000122 bis-molybdopterin guanine dinucleotide [cytosol] + 2e-06 Biotin [cytosol] + 0.005205 Calcium [cytosol] + 0.005205 Chloride [cytosol] + 0.000576 Coenzyme A [cytosol] + 2.5e-05 Co2+ [cytosol] + 0.133508 CTP [cytosol] + 0.000709 Cu2+ [cytosol] + 0.09158 L-Cysteine [cytosol] + 0.026166 dATP [cytosol] + 0.027017 dCTP [cytosol] + 0.027017 dGTP [cytosol] + 0.026166 dTTP [cytosol] + 0.000223 Flavin adenine dinucleotide oxidized [cytosol] + 0.006715 Fe2+ [cytosol] + 0.007808 Fe3+ [cytosol] + 0.26316 L-Glutamine [cytosol] + 0.26316 L-Glutamate [cytosol] + 0.612638 Glycine [cytosol] + 0.215096 GTP [cytosol] + 48.6015 H2O [cytosol] + 0.094738 L-Histidine [cytosol] + 0.290529 L-Isoleucine [cytosol] + 0.195193 potassium [cytosol] + 0.019456 KDO(2)-lipid IV(A) [extracellular space] + 0.450531 L-Leucine [cytosol] + 0.343161 L-Lysine [cytosol] + 0.153686 L-Methionine [cytosol] + 0.008675 magnesium [cytosol] + 0.000223 5,10-Methylenetetrahydrofolate [cytosol] + 0.000691 Mn2+ [cytosol] + 7e-06 Molybdate [cytosol] + 0.013894 two disacharide linked murein units, pentapeptide crosslinked tetrapeptide (A2pm->D-ala) (middle of chain) [periplasm] + 0.001831 Nicotinamide adenine dinucleotide [cytosol] + 0.000447 Nicotinamide adenine dinucleotide phosphate [cytosol] + 0.013013 Ammonium [cytosol] + 0.000323 nickel [cytosol] + 0.017868 phosphatidylethanolamine (dihexadecanoyl, n-C16:0) [cytosol] + 0.045946 phosphatidylethanolamine (dihexadecanoyl, n-C16:0) [periplasm] + 0.054154 phosphatidylethanolamine (dihexadec-9enoyl, n-C16:1) [cytosol] + 0.02106 phosphatidylethanolamine (dihexadec-9enoyl, n-C16:1) [periplasm] + 0.185265 L-Phenylalanine [cytosol] + 0.000223 Protoheme [cytosol] + 0.221055 L-Proline [cytosol] + 0.000223 Pyridoxal 5'-phosphate [cytosol] + 0.000223 Riboflavin [cytosol] + 0.215792 L-Serine [cytosol] + 0.000223 Siroheme [cytosol] + 0.004338 Sulfate [cytosol] + 0.000223 5,6,7,8-Tetrahydrofolate [cytosol] + 0.000223 Thiamine diphosphate [cytosol] + 0.253687 L-Threonine [cytosol] + 0.056843 L-Tryptophan [cytosol] + 0.137896 L-Tyrosine [cytosol] + 5.5e-05 Undecaprenyl diphosphate [cytosol] + 0.144104 UTP [cytosol] + 0.423162 L-Valine [cytosol] + 0.000341 Zinc [cytosol] => 53.95 ADP [cytosol] + 53.95 H+ [cytosol] + 53.9457 Phosphate [cytosol] + 0.773903 Diphosphate [cytosol]